One subsystem of Lactobacillus crispatus MV-3A-US (Tjmoutinho/Lactobacillus), a genome-scale metabolic model of Lactobacillus crispatus: 14 reactions and 13 genes.
The model file names no subsystems; reactions are grouped by the subsystem or pathway that their identifiers have in BiGG, VMH, KEGG or MetaCyc, so a group may be only a fragment of its pathway.

- Neu5Ac <=> Pyruvate + N-Acetyl-D-mannosamine in the cytosol. N-Acetylneuraminate pyruvate-lyase (N-acetyl-D-mannosamine-forming) (EC 2.7.1.59, 4.1.3.3, 4.2.1.66), encoded by 575597_._3_._peg_._1630 or 575597_._3_._peg_._1630.
- CDPparatose <=> CDPtyvelose in the cytosol. CDP-3,6-dideoxy-D-glucose 2-epimerase (EC 5.1.3.10), encoded by 575597_._3_._peg_._1352.
- H2O + N-Acetyl-D-glucosamine 6-phosphate <=> Acetate + D-Glucosamine phosphate in the cytosol. N-Acetyl-D-glucosamine-6-phosphate amidohydrolase (EC 3.5.1.25), encoded by 575597_._3_._peg_._1621 or 575597_._3_._peg_._1975.
- H2O + D-Glucosamine phosphate => NH3 + D-fructose-6-phosphate in the cytosol. D-glucosamine-6-phosphate aminohydrolase (ketol isomerizing) (EC 3.5.99.6), encoded by 575597_._3_._peg_._409.
- D-Glucosamine1-phosphate <=> D-Glucosamine phosphate in the cytosol. D-Glucosamine 1-phosphate 1,6-phosphomutase (EC 5.4.2.10), encoded by 575597_._3_._peg_._164.
- N-Acetyl-D-glucosamine 6-phosphate <=> N-Acetylmannosamine 6-phosphate in the cytosol. N-Acetyl-D-glucosamine 6-phosphate 2-epimerase (EC 5.1.3.9), encoded by 575597_._3_._peg_._1623.
- NADP + UDP-MurNAc <=> NADPH + H+ + UDP-N-acetylglucosamine enolpyruvate in the cytosol. UDP-N-acetylmuramate:NADP+ oxidoreductase (EC 1.1.1.158, 1.3.1.98), encoded by 575597_._3_._peg_._157.
- UDP-N-acetylglucosamine + Phosphoenolpyruvate <=> Phosphate + UDP-N-acetylglucosamine enolpyruvate in the cytosol. Phosphoenolpyruvate:UDP-N-acetyl-D-glucosamine 1-carboxyvinyl-transferase (EC 2.5.1.7), encoded by 575597_._3_._peg_._1549.
- Acetyl-CoA + D-Glucosamine1-phosphate => CoA + H+ + N-Acetyl-D-glucosamine1-phosphate in the cytosol. Acetyl-CoA:D-glucosamine-1-phosphate N-acetyltransferase (EC 2.3.1.157), encoded by 575597_._3_._peg_._1559 and 575597_._3_._peg_._1559.
- UTP + N-Acetyl-D-glucosamine1-phosphate <=> PPi + UDP-N-acetylglucosamine in the cytosol. UTP:N-acetyl-alpha-D-glucosamine-1-phosphate uridylyltransferase (EC 2.7.7.23), encoded by 575597_._3_._peg_._1559 and 575597_._3_._peg_._1559.
- H2O + UDP-N-acetylglucosamine => UDP + N-Acetyl-D-mannosamine in the cytosol. UDP-N-acetyl-D-glucosamine 2-epimerase (EC 3.2.1.183, 5.1.3.14), encoded by 575597_._3_._peg_._1352.
- UDP-N-acetylglucosamine <=> UDP-N-acetyl-D-galactosamine in the cytosol. UDP-N-acetyl-D-glucosamine 4-epimerase (EC 5.1.3.2, 5.1.3.7), encoded by 575597_._3_._peg_._882.
- UDP-N-acetylglucosamine <=> UDP-N-acetyl-D-mannosamine in the cytosol. UDP-N-acetyl-D-glucosamine 2-epimerase (EC 5.1.3.14), encoded by 575597_._3_._peg_._1352.
- ATP + D-Galacturonate <=> ADP + H+ + D-Galacturonate 1-phosphate in the cytosol. ATP:D-galacturonate 1-phosphotransferase (EC 2.7.1.44), encoded by 575597_._3_._peg_._1416 or 575597_._3_._peg_._1417.

Subsystem: Amino sugar and nucleotide sugar metabolism